Valine, leucine and isoleucine degradation in Oscillibacter sp. 57_20
Subsystem of 1897011.0 (lanl/friendlyNets), a genome-scale metabolic model of Oscillibacter sp. 57_20. It holds 4 reactions and 2 genes.
The model file names no subsystems; reactions are grouped by the subsystem or pathway that their identifiers have in BiGG, VMH, KEGG or MetaCyc, so a group may be only a fragment of its pathway.

1. L-Isoleucine:2-oxoglutarate aminotransferase, EC 2.6.1.42
   L-Isoleucine + 2-Oxoglutarate ⇌ 3MOP + L-Glutamate  (cytosol)
   Genes: OLA41781.1

2. L-Valine:2-oxoglutarate aminotransferase, EC 2.6.1.42, 2.6.1.6
   L-Valine + 2-Oxoglutarate ⇌ 3-Methyl-2-oxobutanoate + L-Glutamate  (cytosol)
   Genes: OLA41781.1

3. L-Leucine:2-oxoglutarate aminotransferase, EC 2.6.1.42, 2.6.1.6, 2.6.1.67
   2-Oxoglutarate + L-Leucine ⇌ 4MOP + L-Glutamate  (cytosol)
   Genes: OLA41781.1

4. acetyl-CoA:propanoyl-CoA 2-C-acetyltransferase, EC 2.3.1.16, 2.3.1.9
   Acetyl-CoA + Propionyl-CoA ⇌ 2-Methylacetoacetyl-CoA + CoA  (cytosol)
   Genes: OLA42098.1